Path2Models BMID000000141784: beta-Alanine metabolism
Organism: Legionella pneumophila subsp. pneumophila ATCC 43290
8 reactions and 6 genes.
The model assigns no subsystems; reactions are grouped by the KEGG pathway of their KEGG reaction, so a group may be only a fragment of its pathway. Arrows are two-way because the pipeline did not curate directions.

reaction | equation | compartment | EC | gene rule | PMID
MNXR337_i: 4-aminobutanal:NAD+ 1-oxidoreductase | H2O + 4-ammoniobutanal + NAD(+) <-> 2 H(+) + NADH(2-) + 4-aminobutanoate | intracellular | 1.2.1.-, 1.2.1.19, 1.2.1.3 | lp12_1289 | -
MNXR3607_i: 3-Oxopropanoate:NAD+ oxidoreductase (decarboxylating, CoA-acetylating) | CoA + 3-oxopropanoate + NAD(+) <-> NADH(2-) + CO(2) + acetyl-CoA(4-) | intracellular | 1.2.1.-, 1.2.1.18, 1.2.1.27 | lp12_0130 | -
MNXR5704_i: 3-Oxopropanoate:NADP+ oxidoreductase (decarboxylating, CoA-acetylating) | CO(2) + acetyl-CoA(4-) + NADPH <-> CoA + 3-oxopropanoate + NADP(+) | intracellular | 1.2.1.-, 1.2.1.18 | lp12_0130 | -
MNXR855_i: L-aspartate 1-carboxy-lyase (beta-alanine-forming) | H(+) + L-aspartate(1-) <-> CO(2) + beta-alanine zwitterion | intracellular | 4.1.1.11, 4.1.1.15 | lp12_2918 | -
MNXR4088_i: (R)-Pantoate:beta-alanine ligase (AMP-forming) | H(+) + diphosphate(3-) + AMP + (R)-pantothenate <-> beta-alanine zwitterion + ATP + (R)-pantoate | intracellular | 6.3.2.1 | lp12_2655 | -
MNXR938_i: 3-aminopropanal:NAD+ oxidoreductase | H2O + 3-ammoniopropanal + NAD(+) <-> 2 H(+) + NADH(2-) + beta-alanine zwitterion | intracellular | 1.2.1.-, 1.2.1.19, 1.2.1.3, 1.2.1.5, 1.2.1.8 | lp12_1289 | -
MNXR4458_i: 3-Hydroxypropionyl-CoA hydro-lyase | H2O + acryloyl-CoA(4-) <-> 3-hydroxypropanoyl-CoA(4-) | intracellular | 4.2.1.116, 4.2.1.17 | lp12_1534 | -
MNXR17_i: primary-amine oxidase | H2O + propane-1,3-diamine + dioxygen <-> NH4(+) + hydrogen peroxide + 3-ammoniopropanal | intracellular | 1.4.3.21, 1.4.3.22, 1.4.3.6 | lp12_2898 | -